Marvinbryantia_formatexigens_I_52_DSM_14469 (opencobra/cobratoolbox), a genome-scale metabolic model of Marvinbryantia formatexigens: subsystems with one or two reactions

- H2O + 4-nitrophenyl phosphate(2-) → H+ + phosphate + 4-Hydroxynitrobenzene, p-Nitrophenol in the cytosol. 4-Nitrophenyl phosphate phosphohydrolase, encoded by 478749.5.peg.2960.
Subsystem: Aminobenzoate degradation

- L-allysine → H+ + H2O + 1-piperideine-6-carboxylate in the cytosol. 2-Aminoadipate 6-semialdehyde (EC 1.2.1.31, 1.4.1.18), no gene assigned.
Subsystem: Tropane, piperidine and pyridine alkaloid biosynthesis

- H2O + NAD+ + 4-Aminobutanal → 2 H+ + NADH + 4-Aminobutanoate in the cytosol. Aminobutyraldehyde dehydrogenase (EC 1.2.1.-, 1.2.1.19, 1.2.1.3), encoded by 478749.5.peg.1239.
- NADP+ + H2O + 4-Aminobutanal ⇌ 2 H+ + NADPH + 4-Aminobutanoate in the cytosol. 4-Aminobutyraldehyde:nad[c]+ oxidoreductase, encoded by 478749.5.peg.1239.
Subsystem: beta-Alanine metabolism

- H2O + L-cysteinylglycine → Glycine + L-cysteine in the cytosol. alanyl aminopeptidase (cys-gly) (EC 3.4.11.1, 3.4.11.2, 3.4.11.23), encoded by 478749.5.peg.2636 or 478749.5.peg.3335 or 478749.5.peg.4186.
Subsystem: Glutathione metabolism

- phosphate [cytosol] + ADP [cytosol] + 4 H+ [extracellular space] → 3 H+ [cytosol] + H2O [cytosol] + ATP [cytosol]. ATP synthase (four protons for one ATP), encoded by (478749.5.peg.1585 and 478749.5.peg.1586 and 478749.5.peg.1587 and 478749.5.peg.1588 and 478749.5.peg.1589 and 478749.5.peg.1590 and 478749.5.peg.1591) or 478749.5.peg.1907 or 478749.5.peg.2501 or (478749.5.peg.560 and 478749.5.peg.561 and 478749.5.peg.562 and 478749.5.peg.563 and 478749.5.peg.564 and 478749.5.peg.565 and 478749.5.peg.566 and 478749.5.peg.567).
- 4.5 H+ [cytosol] + NADH [cytosol] + Ubiquinone-8 [cytosol] → NAD+ [cytosol] + 3.5 H+ [extracellular space] + Ubiquinol-8 [cytosol]. NADH dehydrogenase (ubiquinone-8 & 3.5 protons) (EC 1.6.5.3), encoded by 478749.5.peg.4290 and 478749.5.peg.4291.
Subsystem: Energy metabolism

- Diphosphate + Biotinyl-5'-AMP → H+ + ATP + Biotin in the cytosol. biotin-[acetyl-CoA-carboxylase] ligase, irreversible, encoded by 478749.5.peg.1578.
- ATP + Holocarboxylase (biotin covalent bound to Lys residue of apoC) + Bicarbonate → H+ + phosphate + Carboxybiotin-carboxyl-carrier protein + ADP in the cytosol. biotin-carboxyl-carrier-protein:carbon-dioxide ligase (ADP-forming), encoded by 478749.5.peg.1578 and 478749.5.peg.25 and 478749.5.peg.27.
Subsystem: Biotin metabolism

- NAD+ + (R)-3-hydroxybutyrate ⇌ H+ + NADH + acetoacetate in the cytosol. (R)-3-Hydroxybutanoate:NAD+ oxidoreductase (EC 1.1.1.30), encoded by 478749.5.peg.960.
Subsystem: Butanoate metabolism

- 2 H+ + Carbamate ⇌ CO2 + Ammonium in the cytosol. carbamate hydro-lyase, no gene assigned.
- 16 H2O + 16 ATP + 8 Reduced ferredoxin + 2 Nitrogen → 12 H+ + 16 phosphate + 16 ADP + 4 Ammonium + 8 Oxidized ferredoxin + 2 Hydrogen in the cytosol. Nitrogenase, encoded by 478749.5.peg.830.
Subsystem: Nitrogen metabolism

- H+ + 2-Carboxy-2,5-dihydro-5-oxofuran-2-acetate → CO2 + 5-Oxo-4,5-dihydrofuran-2-acetate in the cytosol. 4-carboxymuconolactone decarboxylase (EC 4.1.1.44), encoded by (478749.5.peg.1084 and 478749.5.peg.1725) or 478749.5.peg.2210 or 478749.5.peg.2976 or 478749.5.peg.3636 or 478749.5.peg.801.
Subsystem: Benzoate degradation

- CoM-S-S-CoB + Dihydromethanophenazine ⇌ Coenzyme M + Coenzyme B + Methanophenazine in the cytosol. Coenzyme B:coenzyme M:methanophenazine oxidoreductase, encoded by 478749.5.peg.1188 and 478749.5.peg.1189 and 478749.5.peg.1190.
Subsystem: Methane metabolism

- H+ + NADPH + L-Glutamyl-tRNA(Glu) → NADP+ + L-Glutamate 1-semialdehyde + tRNA (Glu) in the cytosol. glutamyl-tRNA reductase (EC 1.2.1.70), encoded by 478749.5.peg.344.
- L-glutamate(1-) + ATP + tRNA (Glu) → AMP + Diphosphate + L-Glutamyl-tRNA(Glu) in the cytosol. Glutamyl-tRNA synthetase (EC 6.1.1, 6.1.1.17, 6.1.1.24), encoded by 478749.5.peg.1849.
Subsystem: tRNA Charging

- H2O + GTP → H+ + 7,8-dihydroneopterin 3'-triphosphate(4-) + Formate in the cytosol. GTP cyclohydrolase I (EC 3.5.4.16), encoded by 478749.5.peg.3906.
Subsystem: Tetrahydrobiopterin metabolism

- H2O + CO2 ⇌ H+ + Bicarbonate in the cytosol. carboxylic acid dissociation, encoded by 478749.5.peg.3305.
Subsystem: Miscellaneous

- Isopentenyl diphosphate ⇌ Dimethylallyl diphosphate in the cytosol. isopentenyl-diphosphate D-isomerase (EC 5.3.3.2), encoded by 478749.5.peg.2925.
Subsystem: Squalene and cholesterol synthesis

- H2O + Diphosphate → H+ + 2 phosphate in the cytosol. inorganic diphosphatase (EC 3.6.1.1), encoded by 478749.5.peg.724.
Subsystem: Oxidative phosphorylation

- phosphate + Propanoyl-CoA → CoA + Propanoyl phosphate in the cytosol. Phosphate acetyltransferase (EC 2.3.1.222, 2.3.1.8), encoded by 478749.5.peg.1238.
- ADP + Propanoyl phosphate ⇌ ATP + propionate in the cytosol. Propionate kinase (EC 2.7.2.15), encoded by 478749.5.peg.1237.
Subsystem: Propanoate metabolism

- H2O + 5-Hydroxyisourate ⇌ CO2 + (R)-Allantoin in the cytosol. RE3351C, no gene assigned.
Subsystem: Others

- Reduced thioredoxin + Hydrogen peroxide → 2 H2O + Oxidized thioredoxin in the cytosol. hydrogen peroxide reductase (thioredoxin) (EC 1.11.1.15, 1.11.1.16), encoded by 478749.5.peg.1398 or 478749.5.peg.656.
Subsystem: ROS detoxification

- H+ + NADPH + Oxidized thioredoxin ⇌ NADP+ + Reduced thioredoxin in the cytosol. Thioredoxin reductase (EC 1.8.1.9), encoded by 478749.5.peg.1392 or 478749.5.peg.921.
Subsystem: Sulfur metabolism